Lactobacillus plantarum strain O2T60C (Tjmoutinho/Lactobacillus): Pentose and glucuronate interconversions
Organism: Lactiplantibacillus plantarum
10 reactions and 12 genes.
The model file names no subsystems; reactions are grouped by the subsystem or pathway that their identifiers have in BiGG, VMH, KEGG or MetaCyc, so a group may be only a fragment of its pathway.

1. Xylitol:NAD+ 2-oxidoreductase (D-xylulose-forming), EC 1.1.1.9
   NAD + Xylitol <-> NADH + H+ + D-Lyxulose  (cytosol)
   Genes: 1590_._479_._peg_._3262

2. D-xylose aldose-ketose-isomerase, EC 5.3.1.5
   Xylose <-> D-Lyxulose  (cytosol)
   Genes: 1590_._479_._peg_._1562

3. ATP:D-ribulose 5-phosphotransferase, EC 2.7.1.16, 2.7.1.47
   ATP + D-Ribulose <-> ADP + H+ + D-Ribulose5-phosphate  (cytosol)
   Genes: 1590_._479_._peg_._2827

4. UTP:alpha-D-glucose-1-phosphate uridylyltransferase, EC 2.7.7.9
   UTP + Glucose-1-phosphate <-> PPi + UDP-glucose  (cytosol)
   Genes: 1590_._479_._peg_._2001

5. 2-Dehydro-3-deoxy-D-gluconate:NAD+ 5-oxidoreductase, EC 1.1.1.125, 1.1.1.127
   NAD + 2-keto-3-deoxygluconate <-> NADH + H+ + 2,5-Diketo-3-deoxy-D-gluconate  (cytosol)
   Genes: 1590_._479_._peg_._355 or 1590_._479_._peg_._355

6. ATP:L-xylulose 1-phosphotransferase, EC 2.7.1.5
   ATP + L-Lyxulose <-> ADP + H+ + L-Xylulose 1-phosphate  (cytosol)
   Genes: 1590_._479_._peg_._415

7. L-xylulose 1-phosphate glycolaldehyde-lyase (glycerone-phosphate-forming), EC 4.1.2.19
   L-Xylulose 1-phosphate <-> Glycerone-phosphate + Glycolaldehyde  (cytosol)
   Genes: 1590_._479_._peg_._2723 or 1590_._479_._peg_._381

8. L-ribulose-5-phosphate 3-epimerase, EC 5.-.-.-, 5.1.3.1, 5.1.3.22
   L-ribulose-5-phosphate <-> L-Xylulose 5-phosphate  (cytosol)
   Genes: 1590_._479_._peg_._342

9. L-Arabitol:NADP+ 1-oxidoreductase, EC 1.1.1.21
   NADP + L-Lyxitol <-> NADPH + H+ + L-Arabinose  (cytosol)
   Genes: 1590_._479_._peg_._265 or 1590_._479_._peg_._2848

10. L-Arabinose aldose-ketose-isomerase, EC 5.3.1.4
   L-Arabinose <-> L-Ribulose  (cytosol)
   Genes: 1590_._479_._peg_._1463

Genes: 1590_._479_._peg_._3262, 1590_._479_._peg_._2827, 1590_._479_._peg_._1463, 1590_._479_._peg_._1562, 1590_._479_._peg_._2001, 1590_._479_._peg_._355, 1590_._479_._peg_._415, 1590_._479_._peg_._342, 1590_._479_._peg_._265, 1590_._479_._peg_._2848, 1590_._479_._peg_._2723, 1590_._479_._peg_._381